O-glycan biosynthesis, mucin type core in an organism or community that the file does not name
Subsystem of kegg_model (ArnaudBelcour/kegg2bipartitegraph), a genome-scale metabolic model of an organism or community that the file does not name. It holds 6 reactions and 7 genes.

- UDP-N-acetyl-D-galactosamine + [Protein]-L-serine → UDP + Tn antigen in the cytosol. R05907, encoded by K00710.
- UDP-N-acetyl-D-glucosamine + Tn antigen → UDP + (GalNAc)1 (GlcNAc)1 (Ser/Thr)1 in the cytosol. R05909, encoded by K00739.
- UDP-N-acetyl-D-glucosamine + (GalNAc)1 (GlcNAc)1 (Ser/Thr)1 → UDP + (GalNAc)1 (GlcNAc)2 (Ser/Thr)1 in the cytosol. R05915, encoded by K09662.
- UDP-N-acetyl-D-glucosamine + Tn antigen → UDP + (GalNAc)1 (GlcNAc)1 (Ser/Thr)1 in the cytosol. R05910, encoded by K00727.
- UDP-D-galactose + Tn antigen → UDP + Thomsen-Friedenreich antigen in the cytosol. R05908, encoded by K00731 or K09653.
- UDP-N-acetyl-D-glucosamine + Thomsen-Friedenreich antigen → UDP + (Gal)1 (GalNAc)1 (GlcNAc)1 (Ser/Thr)1 in the cytosol. R05912, encoded by K00727 or K09662 or K09663.

Genes: K09662, K00739, K00710, K00727, K09663, K00731, K09653